AGORA2 Escherichia coli TW10119: Galactose metabolism
Organism: Escherichia coli TW10119
8 reactions and 9 genes.

reaction | equation | compartment | EC | gene rule | PMID
Galactitol-1-phosphate dehydrogenase | Galactitol 1-phosphate + Nicotinamide adenine dinucleotide ⇌ proton + Nicotinamide adenine dinucleotide - reduced + D-Tagatose 6-phosphate | cytosol | 1.1.1.251 | ECTW10119_RS10900 | -
b-galactosidase | Water + Lactose → D-Galactose + D-glucose | cytosol | 3.2.1.23 | ECTW10119_RS22025 | -
Galactokinase | ATP + D-Galactose → ADP + D-galactopyranose 1-phosphate + proton | cytosol | 2.7.1.6 | ECTW10119_RS19610 | -
Galactose-1-Phosphate Uridylyltransferase | D-galactopyranose 1-phosphate + proton + UTP ⇌ Diphosphate + UDP-D-galactose(2-) | cytosol | 2.7.7.10, 2.7.7.64 | ECTW10119_RS19605 | -
UDPglucose 4-Epimerase | UDPglucose ⇌ UDP-D-galactose(2-) | cytosol | 5.1.3.2 | ECTW10119_RS19600 or ECTW10119_RS11305 | -
UDPglucose-Hexose-1-Phosphate Uridylyltransferase | D-galactopyranose 1-phosphate + UDPglucose ⇌ D-Glucose 1-phosphate + UDP-D-galactose(2-) | cytosol | 2.7.7.12 | - | -
UTP-Glucose-1-Phosphate Uridylyltransferase | D-Glucose 1-phosphate + proton + UTP ⇌ Diphosphate + UDPglucose | cytosol | 2.7.7.9 | ECTW10119_RS11310 or ECTW10119_RS15635 | -
Tagatose-bisphosphate aldolase | D-Tagatose 1,6-biphosphate ⇌ Dihydroxyacetone phosphate + Glyceraldehyde 3-phosphate | cytosol | 4.1.2.40 | ECTW10119_RS04940 | -